One subsystem of GCA_025147325.1 (dienerlab/2026_strain_course), a genome-scale metabolic model of an organism or community that the file does not name: 20 reactions and 4 genes.

1. Adenosine aminohydrolase, EC 3.5.4.4
   H+ + H2O + Adenosine => NH3 + Inosine  (cytosol)
   Genes: CP102262_1_1322

2. inosine:phosphate alpha-D-ribosyltransferase, EC 2.4.2.1
   Phosphate + Inosine <=> Ribose 1-phosphate + HYXN  (cytosol)
   Genes: CP102262_1_1322 or CP102262_1_3127

3. IMP:diphosphate phospho-D-ribosyltransferase, EC 2.4.2.8
   PRPP + HYXN => H+ + PPi + IMP  (cytosol)

4. Deoxyinosine:orthophosphate ribosyltransferase, EC 2.4.2.1
   Phosphate + Deoxyinosine <=> HYXN + deoxyribose-1-phosphate  (cytosol)
   Genes: CP102262_1_1322 or CP102262_1_3127

5. Deoxyguanosine:orthophosphate ribosyltransferase, EC 2.4.2.1
   Phosphate + Deoxyguanosine <=> Guanine + deoxyribose-1-phosphate  (cytosol)
   Genes: CP102262_1_1322 or CP102262_1_3127

6. GMP:diphosphate 5-phospho-alpha-D-ribosyltransferase, EC 2.4.2.22
   PRPP + Guanine => H+ + PPi + GMP  (cytosol)
   Genes: CP102262_1_717

7. guanosine:phosphate alpha-D-ribosyltransferase, EC 2.4.2.1
   Phosphate + Guanosine <=> Ribose 1-phosphate + Guanine  (cytosol)
   Genes: CP102262_1_1322 or CP102262_1_3127

8. Adenosine:phosphate alpha-D-ribosyltransferase, EC 2.4.2.1
   Phosphate + Adenosine <=> Adenine + Ribose 1-phosphate  (cytosol)
   Genes: CP102262_1_1322 or CP102262_1_3127

9. AMP:diphosphate phospho-D-ribosyltransferase, EC 2.4.2.7
   PRPP + Adenine => H+ + AMP + PPi  (cytosol)
   Genes: CP102262_1_717

10. Deoxyadenosine:orthophosphate ribosyltransferase, EC 2.4.2.1
   Phosphate + Deoxyadenosine <=> Adenine + deoxyribose-1-phosphate  (cytosol)
   Genes: CP102262_1_1322 or CP102262_1_3127

11. deoxyuridine:orthophosphate 2-deoxy-D-ribosyltransferase, EC 2.4.2.1
   Phosphate + Deoxyuridine <=> Uracil + deoxyribose-1-phosphate  (cytosol)
   Genes: CP102262_1_1322 or CP102262_1_3127

12. purine-nucleoside:phosphate ribosyltransferase, EC 2.4.2.1
   Phosphate + Nebularine <=> Ribose 1-phosphate + Purine  (cytosol)
   Genes: CP102262_1_1322 or CP102262_1_3127

13. N-Ribosylnicotinamide:orthophosphate ribosyltransferase, EC 2.4.2.1
   Phosphate + N-Ribosylnicotinamide => H+ + Ribose 1-phosphate + Nicotinamide  (cytosol)
   Genes: CP102262_1_1322 or CP102262_1_3127

14. Nicotinate D-ribonucleoside:orthophosphate ribosyltransferase, EC 2.4.2.1
   Phosphate + Nicotinate D-ribonucleoside => H+ + Ribose 1-phosphate + Niacin  (cytosol)
   Genes: CP102262_1_1322 or CP102262_1_3127

15. Xanthosine:orthophosphate ribosyltransferase, EC 2.4.2.1
   Phosphate + Xanthosine => Ribose 1-phosphate + XAN  (cytosol)
   Genes: CP102262_1_1322 or CP102262_1_3127

16. XMP:pyrophosphate phosphoribosyltransferase, EC 2.4.2.22
   PRPP + XAN => H+ + PPi + XMP  (cytosol)
   Genes: CP102262_1_2517

17. Deoxyadenosine aminohydrolase, EC 3.5.4.4
   H+ + H2O + Deoxyadenosine => NH3 + Deoxyinosine  (cytosol)
   Genes: CP102262_1_1322

18. 6-thioinosine 5'-monophosphate:diphosphate phospho-D-ribosyltransferase, EC 2.4.2.8
   PRPP + Mercaptopurine <=> PPi + 6-Thioinosine 5'-monophosphate  (cytosol)

19. 6-methylthiopurine 5'-monophosphate ribonucleotide:diphosphate phospho-D-ribosyltransferase, EC 2.4.2.8
   PRPP + 6-Methylmercaptopurine => PPi + 6-Methylthioinosine-5'-monophosphate  (cytosol)

20. 6-thioguanosine monophosphate:diphosphate phospho-D-ribosyltransferase, EC 2.4.2.8
   PRPP + Thioguanine <=> PPi + 6-Thioguanosine monophosphate  (cytosol)

Subsystem: adenine and adenosine salvage III